A KEGG organism pathway
Organism: Pseudomonas alvandae SWRI17 (Prokaryotes > Bacteria > other Gammaproteobacteria > Pseudomonas)
The steps and any description are KEGG's general ones. This genome's genes are matched to them by orthology.

Reaction sequence 1
Step 1: Pyruvate => (S)-2-Acetolactate. (S)-2-Acetolactate + CO2 <=> 2 Pyruvate (R00226, EC 2.2.1.6). Catalysed by acetolactate synthase I/II/III large subunit: KSS97_06745, KSS97_16765, KSS97_24565; acetolactate synthase I/III small subunit: ilvN (KSS97_24560).
Step 2: (S)-2-Acetolactate <=> 3-Hydroxy-3-methyl-2-oxobutanoic acid (R05071, EC 1.1.1.86). Catalysed by ketol-acid reductoisomerase: ilvC (KSS97_24555).
Step 3: 3-Hydroxy-3-methyl-2-oxobutanoic acid => (R)-2,3-Dihydroxy-3-methylbutanoate. (R)-2,3-Dihydroxy-3-methylbutanoate + NADP+ <=> 3-Hydroxy-3-methyl-2-oxobutanoic acid + NADPH + H+ (R04440, EC 1.1.1.86). Catalysed by ketol-acid reductoisomerase: ilvC.
Alternative to steps 2-3: (S)-2-Acetolactate => (R)-2,3-Dihydroxy-3-methylbutanoate. (R)-2,3-Dihydroxy-3-methylbutanoate + NADP+ <=> (S)-2-Acetolactate + NADPH + H+ (R04439, EC 1.1.1.86). Catalysed by ketol-acid reductoisomerase: ilvC.
Step 4: (R)-2,3-Dihydroxy-3-methylbutanoate => 3-Methyl-2-oxobutanoic acid. (R)-2,3-Dihydroxy-3-methylbutanoate <=> 3-Methyl-2-oxobutanoic acid + H2O (R04441, EC 4.2.1.9). Catalysed by dihydroxy-acid dehydratase: ilvD (KSS97_27510).
Step 5: 3-Methyl-2-oxobutanoic acid <=> L-Valine. L-Valine + 2-Oxoglutarate <=> 3-Methyl-2-oxobutanoic acid + L-Glutamate (R01214, EC 2.6.1.42). Catalysed by branched-chain amino acid aminotransferase: KSS97_11400.
Step 6: New starting compound: 2-Oxobutanoate => (S)-2-Aceto-2-hydroxybutanoate. Pyruvate + 2-Oxobutanoate <=> (S)-2-Aceto-2-hydroxybutanoate + CO2 (R08648, EC 2.2.1.6). Catalysed by acetolactate synthase I/II/III large subunit: KSS97_06745, KSS97_16765, KSS97_24565; acetolactate synthase I/III small subunit: ilvN.
Step 7: (S)-2-Aceto-2-hydroxybutanoate <=> (R)-3-Hydroxy-3-methyl-2-oxopentanoate (R05069, EC 1.1.1.86). Catalysed by ketol-acid reductoisomerase: ilvC.
Step 8: (R)-3-Hydroxy-3-methyl-2-oxopentanoate => (R)-2,3-Dihydroxy-3-methylpentanoate. (R)-2,3-Dihydroxy-3-methylpentanoate + NADP+ <=> (R)-3-Hydroxy-3-methyl-2-oxopentanoate + NADPH + H+ (R05068, EC 1.1.1.86). Catalysed by ketol-acid reductoisomerase: ilvC.
Step 9: (R)-2,3-Dihydroxy-3-methylpentanoate => (S)-3-Methyl-2-oxopentanoic acid. (R)-2,3-Dihydroxy-3-methylpentanoate <=> (S)-3-Methyl-2-oxopentanoic acid + H2O (R05070, EC 4.2.1.9). Catalysed by dihydroxy-acid dehydratase: ilvD.
Step 10: (S)-3-Methyl-2-oxopentanoic acid <=> L-Isoleucine. L-Isoleucine + 2-Oxoglutarate <=> (S)-3-Methyl-2-oxopentanoic acid + L-Glutamate (R02199, EC 2.6.1.42). Catalysed by branched-chain amino acid aminotransferase: KSS97_11400.

Reaction sequence 2
Step 1: L-Aspartate => 4-Phospho-L-aspartate. ATP + L-Aspartate <=> ADP + 4-Phospho-L-aspartate (R00480, EC 2.7.2.4). Catalysed by aspartate kinase: KSS97_07745.
Step 2: 4-Phospho-L-aspartate => L-Aspartate 4-semialdehyde. L-Aspartate 4-semialdehyde + Orthophosphate + NADP+ <=> 4-Phospho-L-aspartate + NADPH + H+ (R02291, EC 1.2.1.11). Catalysed by aspartate-semialdehyde dehydrogenase: KSS97_00775, asd (KSS97_19825).
Step 3: L-Aspartate 4-semialdehyde => (2S,4S)-4-Hydroxy-2,3,4,5-tetrahydrodipicolinate. L-Aspartate 4-semialdehyde + Pyruvate <=> (2S,4S)-4-Hydroxy-2,3,4,5-tetrahydrodipicolinate + H2O (R10147, EC 4.3.3.7). Catalysed by 4-hydroxy-tetrahydrodipicolinate synthase: dapA (KSS97_21795).
Step 4: (2S,4S)-4-Hydroxy-2,3,4,5-tetrahydrodipicolinate => 2,3,4,5-Tetrahydrodipicolinate. 2,3,4,5-Tetrahydrodipicolinate + NAD+ + H2O <=> (2S,4S)-4-Hydroxy-2,3,4,5-tetrahydrodipicolinate + NADH + H+ (R04198, EC 1.17.1.8). Catalysed by 4-hydroxy-tetrahydrodipicolinate reductase: dapB (KSS97_05030). Alternatively: 2,3,4,5-Tetrahydrodipicolinate + NADP+ + H2O <=> (2S,4S)-4-Hydroxy-2,3,4,5-tetrahydrodipicolinate + NADPH + H+ (R04199, EC 1.17.1.8). Catalysed by 4-hydroxy-tetrahydrodipicolinate reductase: dapB.
Step 5: 2,3,4,5-Tetrahydrodipicolinate => N-Succinyl-2-L-amino-6-oxoheptanedioate. Succinyl-CoA + 2,3,4,5-Tetrahydrodipicolinate + H2O <=> CoA + N-Succinyl-2-L-amino-6-oxoheptanedioate (R04365, EC 2.3.1.117). Catalysed by 2,3,4,5-tetrahydropyridine-2,6-dicarboxylate N-succinyltransferase: dapD (KSS97_23340).
Step 6: N-Succinyl-2-L-amino-6-oxoheptanedioate => N-Succinyl-LL-2,6-diaminoheptanedioate. N-Succinyl-LL-2,6-diaminoheptanedioate + 2-Oxoglutarate <=> N-Succinyl-2-L-amino-6-oxoheptanedioate + L-Glutamate (R04475, EC 2.6.1.17). Catalysed by acetylornithine/N-succinyldiaminopimelate aminotransferase: KSS97_05885; N-succinyldiaminopimelate aminotransferase: dapC (KSS97_23295).
Step 7: N-Succinyl-LL-2,6-diaminoheptanedioate => LL-2,6-Diaminoheptanedioate. N-Succinyl-LL-2,6-diaminoheptanedioate + H2O <=> Succinate + LL-2,6-Diaminoheptanedioate (R02734, EC 3.5.1.18). Catalysed by succinyl-diaminopimelate desuccinylase: dapE (KSS97_23360).
Step 8: LL-2,6-Diaminoheptanedioate <=> meso-2,6-Diaminoheptanedioate (R02735, EC 5.1.1.7). Catalysed by diaminopimelate epimerase: KSS97_20000, dapF (KSS97_28225).
Step 9: meso-2,6-Diaminoheptanedioate => L-Lysine. meso-2,6-Diaminoheptanedioate <=> L-Lysine + CO2 (R00451, EC 4.1.1.20). Catalysed by diaminopimelate decarboxylase: lysA (KSS97_28220).

Reaction sequence 3 (genes listed for only part of it)
Step 1: L-Aspartate => 4-Phospho-L-aspartate. Reaction R00480 (KSS97_07745), as in step 1 of reaction sequence 2.
Step 2: 4-Phospho-L-aspartate => L-Aspartate 4-semialdehyde. Reaction R02291 (KSS97_00775, asd), as in step 2 of reaction sequence 2.
Step 3: L-Aspartate 4-semialdehyde => L-Homoserine. L-Homoserine + NAD+ <=> L-Aspartate 4-semialdehyde + NADH + H+ (R01773, EC 1.1.1.3). Catalysed by homoserine dehydrogenase: KSS97_23635, KSS97_25575. Alternatively: L-Homoserine + NADP+ <=> L-Aspartate 4-semialdehyde + NADPH + H+ (R01775, EC 1.1.1.3). Catalysed by homoserine dehydrogenase: KSS97_23635, KSS97_25575.
Step 4: L-Homoserine => O-Succinyl-L-homoserine. Succinyl-CoA + L-Homoserine <=> CoA + O-Succinyl-L-homoserine (R01777, EC 2.3.1.46). Catalysed by homoserine O-acetyltransferase/O-succinyltransferase: KSS97_27340.
Step 5: O-Succinyl-L-homoserine => L-Cystathionine. O-Succinyl-L-homoserine + L-Cysteine <=> L-Cystathionine + Succinate (R03260, EC 2.5.1.48). Catalysed by cystathionine gamma-synthase: KSS97_25600.
Step 6: From the product of step 3: L-Homoserine => O-Phospho-L-homoserine. ATP + L-Homoserine <=> ADP + O-Phospho-L-homoserine (R01771, EC 2.7.1.39). Catalysed by phosphoserine / homoserine phosphotransferase: thrH (KSS97_09460); homoserine kinase type II: KSS97_01130.
Step 7: O-Phospho-L-homoserine => L-Cystathionine. Reaction R13363. No gene is listed for this step.
Step 8: L-Cystathionine => L-Homocysteine. L-Cystathionine + H2O <=> L-Homocysteine + Ammonia + Pyruvate (R01286, EC 4.4.1.13). Catalysed by cysteine-S-conjugate beta-lyase: KSS97_15970.
Step 9: L-Homocysteine => L-Methionine. 5-Methyltetrahydrofolate + L-Homocysteine <=> Tetrahydrofolate + L-Methionine (R00946, EC 2.1.1.13). Catalysed by 5-methyltetrahydrofolate--homocysteine methyltransferase: metH (KSS97_11255). Alternatively: 5-Methyltetrahydropteroyltri-L-glutamate + L-Homocysteine <=> Tetrahydropteroyltri-L-glutamate + L-Methionine (R04405, EC 2.1.1.14). Catalysed by 5-methyltetrahydropteroyltriglutamate--homocysteine methyltransferase: metE (KSS97_06730).

Reaction sequence 4
Step 1: Phosphoenolpyruvate + D-Erythrose 4-phosphate => 2-Dehydro-3-deoxy-D-arabino-heptonate 7-phosphate. Phosphoenolpyruvate + D-Erythrose 4-phosphate + H2O <=> 2-Dehydro-3-deoxy-D-arabino-heptonate 7-phosphate + Orthophosphate (R01826, EC 2.5.1.54). Catalysed by 3-deoxy-7-phosphoheptulonate synthase: KSS97_18440, KSS97_20385, KSS97_20465.
Step 2: 2-Dehydro-3-deoxy-D-arabino-heptonate 7-phosphate => 3-Dehydroquinate. 2-Dehydro-3-deoxy-D-arabino-heptonate 7-phosphate <=> 3-Dehydroquinate + Orthophosphate (R03083, EC 4.2.3.4). Catalysed by 3-dehydroquinate synthase: aroB (KSS97_03180).
Step 3: 3-Dehydroquinate => 3-Dehydroshikimate. 3-Dehydroquinate <=> 3-Dehydroshikimate + H2O (R03084, EC 4.2.1.10). Catalysed by 3-dehydroquinate dehydratase II: aroQ (KSS97_04315), aroQ (KSS97_25130).
Step 4: 3-Dehydroshikimate => Shikimate. Shikimate + NADP+ <=> 3-Dehydroshikimate + NADPH + H+ (R02413, EC 1.1.1.25). Catalysed by shikimate dehydrogenase: aroE (KSS97_01280), KSS97_10320.
Step 5: Shikimate => Shikimate 3-phosphate. ATP + Shikimate <=> ADP + Shikimate 3-phosphate (R02412, EC 2.7.1.71). Catalysed by shikimate kinase: aroK (KSS97_03175).
Step 6: Shikimate 3-phosphate => 5-O-(1-Carboxyvinyl)-3-phosphoshikimate. Phosphoenolpyruvate + Shikimate 3-phosphate <=> Orthophosphate + 5-O-(1-Carboxyvinyl)-3-phosphoshikimate (R03460, EC 2.5.1.19). Catalysed by cyclohexadieny/prephenate dehydrogenase / 3-phosphoshikimate 1-carboxyvinyltransferase: KSS97_20740.
Step 7: 5-O-(1-Carboxyvinyl)-3-phosphoshikimate => Chorismate. 5-O-(1-Carboxyvinyl)-3-phosphoshikimate <=> Chorismate + Orthophosphate (R01714, EC 4.2.3.5). Catalysed by chorismate synthase: aroC (KSS97_08445).

Reaction sequence 5 (genes listed for only part of it)
Step 1: 5-Phospho-alpha-D-ribose 1-diphosphate => 1-(5-Phospho-D-ribosyl)-ATP. 1-(5-Phospho-D-ribosyl)-ATP + Diphosphate <=> ATP + 5-Phospho-alpha-D-ribose 1-diphosphate (R01071, EC 2.4.2.17). Catalysed by ATP phosphoribosyltransferase: KSS97_05535; ATP phosphoribosyltransferase regulatory subunit: KSS97_03840.
Step 2: 1-(5-Phospho-D-ribosyl)-ATP => Phosphoribosyl-AMP. 1-(5-Phospho-D-ribosyl)-ATP + H2O <=> Phosphoribosyl-AMP + Diphosphate (R04035, EC 3.6.1.31). Catalysed by phosphoribosyl-ATP pyrophosphohydrolase: KSS97_03040.
Step 3: Phosphoribosyl-AMP => 5-(5-Phospho-D-ribosylaminoformimino)-1-(5-phosphoribosyl)-imidazole-4-carboxamide. Phosphoribosyl-AMP + H2O <=> 5-(5-Phospho-D-ribosylaminoformimino)-1-(5-phosphoribosyl)-imidazole-4-carboxamide (R04037, EC 3.5.4.19). Catalysed by phosphoribosyl-AMP cyclohydrolase: hisI (KSS97_03045).
Step 4: 5-(5-Phospho-D-ribosylaminoformimino)-1-(5-phosphoribosyl)-imidazole-4-carboxamide <=> N-(5'-Phospho-D-1'-ribulosylformimino)-5-amino-1-(5''-phospho-D-ribosyl)-4-imidazolecarboxamide (R04640, EC 5.3.1.16). Catalysed by phosphoribosylformimino-5-aminoimidazole carboxamide ribotide isomerase: hisA (KSS97_02760).
Step 5: N-(5'-Phospho-D-1'-ribulosylformimino)-5-amino-1-(5''-phospho-D-ribosyl)-4-imidazolecarboxamide => D-erythro-1-(Imidazol-4-yl)glycerol 3-phosphate. N-(5'-Phospho-D-1'-ribulosylformimino)-5-amino-1-(5''-phospho-D-ribosyl)-4-imidazolecarboxamide + L-Glutamine <=> D-erythro-1-(Imidazol-4-yl)glycerol 3-phosphate + 1-(5'-Phosphoribosyl)-5-amino-4-imidazolecarboxamide + L-Glutamate (R04558, EC 4.3.2.10). Catalysed by imidazole glycerol-phosphate synthase subunit HisF: hisF (KSS97_02765); imidazole glycerol-phosphate synthase subunit HisH: hisH (KSS97_02750).
Step 6: D-erythro-1-(Imidazol-4-yl)glycerol 3-phosphate => 3-(Imidazol-4-yl)-2-oxopropyl phosphate. D-erythro-1-(Imidazol-4-yl)glycerol 3-phosphate <=> 3-(Imidazol-4-yl)-2-oxopropyl phosphate + H2O (R03457, EC 4.2.1.19). Catalysed by imidazoleglycerol-phosphate dehydratase: hisB (KSS97_02745).
Step 7: 3-(Imidazol-4-yl)-2-oxopropyl phosphate => L-Histidinol phosphate. L-Histidinol phosphate + 2-Oxoglutarate <=> 3-(Imidazol-4-yl)-2-oxopropyl phosphate + L-Glutamate (R03243, EC 2.6.1.9). Catalysed by histidinol-phosphate aminotransferase: hisC (KSS97_05545), hisC (KSS97_20745).
Step 8: L-Histidinol phosphate => L-Histidinol. Reaction R03013. No gene is listed for this step.
Step 9: L-Histidinol => L-Histidinal. L-Histidinol + NAD+ <=> L-Histidinal + NADH + H+ (R03012, EC 1.1.1.23). Catalysed by histidinol dehydrogenase: hisD (KSS97_05540).
Step 10: L-Histidinal => L-Histidine. L-Histidinal + H2O + NAD+ <=> L-Histidine + NADH + H+ (R01163, EC 1.1.1.23). Catalysed by histidinol dehydrogenase: hisD.

Reaction sequence 6
Step 1: Chorismate => Anthranilate. Chorismate + Ammonia <=> Anthranilate + Pyruvate + H2O (R00985, EC 4.1.3.27). Catalysed by anthranilate synthase component I: trpE (KSS97_26340); anthranilate synthase component II: KSS97_26335. Alternatively: Chorismate + L-Glutamine <=> Anthranilate + Pyruvate + L-Glutamate (R00986, EC 4.1.3.27). Catalysed by anthranilate synthase component I: trpE; anthranilate synthase component II: KSS97_26335.
Step 2: Anthranilate => N-(5-Phospho-D-ribosyl)anthranilate. N-(5-Phospho-D-ribosyl)anthranilate + Diphosphate <=> Anthranilate + 5-Phospho-alpha-D-ribose 1-diphosphate (R01073, EC 2.4.2.18). Catalysed by anthranilate phosphoribosyltransferase: trpD (KSS97_26330).
Step 3: N-(5-Phospho-D-ribosyl)anthranilate <=> 1-(2-Carboxyphenylamino)-1-deoxy-D-ribulose 5-phosphate (R03509, EC 5.3.1.24). Catalysed by phosphoribosylanthranilate isomerase: KSS97_19805.
Step 4: 1-(2-Carboxyphenylamino)-1-deoxy-D-ribulose 5-phosphate => Indoleglycerol phosphate. 1-(2-Carboxyphenylamino)-1-deoxy-D-ribulose 5-phosphate <=> Indoleglycerol phosphate + CO2 + H2O (R03508, EC 4.1.1.48). Catalysed by indole-3-glycerol phosphate synthase: trpC (KSS97_26325).
Step 5: Indoleglycerol phosphate => L-Tryptophan. L-Serine + Indoleglycerol phosphate <=> L-Tryptophan + D-Glyceraldehyde 3-phosphate + H2O (R02722, EC 4.2.1.20). Catalysed by tryptophan synthase alpha chain: trpA (KSS97_01630); tryptophan synthase beta chain: trpB (KSS97_01625).

Reaction sequence 7
Step 1: L-Glutamate => N-Acetyl-L-glutamate. Acetyl-CoA + L-Glutamate <=> CoA + N-Acetyl-L-glutamate (R00259, EC 2.3.1.1). Catalysed by glutamate N-acetyltransferase / amino-acid N-acetyltransferase: argJ (KSS97_06965); amino-acid N-acetyltransferase: argA (KSS97_27850).
Step 2: N-Acetyl-L-glutamate => N-Acetyl-L-glutamate 5-phosphate. ATP + N-Acetyl-L-glutamate <=> ADP + N-Acetyl-L-glutamate 5-phosphate (R02649, EC 2.7.2.8). Catalysed by acetylglutamate kinase: argB (KSS97_00140).
Step 3: N-Acetyl-L-glutamate 5-phosphate => N-Acetyl-L-glutamate 5-semialdehyde. N-Acetyl-L-glutamate 5-semialdehyde + Orthophosphate + NADP+ <=> N-Acetyl-L-glutamate 5-phosphate + NADPH + H+ (R03443, EC 1.2.1.38). Catalysed by N-acetyl-gamma-glutamyl-phosphate reductase: argC (KSS97_26270).
Step 4: N-Acetyl-L-glutamate 5-semialdehyde => N-Acetylornithine. N-Acetylornithine + 2-Oxoglutarate <=> N-Acetyl-L-glutamate 5-semialdehyde + L-Glutamate (R02283, EC 2.6.1.11). Catalysed by acetylornithine/N-succinyldiaminopimelate aminotransferase: KSS97_05885.
Step 5: N-Acetylornithine => L-Ornithine. N-Acetylornithine + H2O <=> Acetate + L-Ornithine (R00669, EC 3.5.1.16). Catalysed by acetylornithine deacetylase: argE (KSS97_14745), argE (KSS97_15900), argE (KSS97_27855). Alternatively: N-Acetylornithine + L-Glutamate <=> L-Ornithine + N-Acetyl-L-glutamate (R02282, EC 2.3.1.35). Catalysed by glutamate N-acetyltransferase / amino-acid N-acetyltransferase: argJ.

Reaction sequence 8
Step 1: Glycerone phosphate <=> D-Glyceraldehyde 3-phosphate. D-Glyceraldehyde 3-phosphate <=> Glycerone phosphate (R01015, EC 5.3.1.1). Catalysed by triosephosphate isomerase (TIM): tpiA (KSS97_05080).
Step 2: D-Glyceraldehyde 3-phosphate <=> 3-Phospho-D-glyceroyl phosphate. D-Glyceraldehyde 3-phosphate + Orthophosphate + NAD+ <=> 3-Phospho-D-glyceroyl phosphate + NADH + H+ (R01061, EC 1.2.1.12). Catalysed by glyceraldehyde 3-phosphate dehydrogenase (phosphorylating): KSS97_10105, gap (KSS97_22490).
Step 3: 3-Phospho-D-glyceroyl phosphate <=> 3-Phospho-D-glycerate. ATP + 3-Phospho-D-glycerate <=> ADP + 3-Phospho-D-glyceroyl phosphate (R01512, EC 2.7.2.3). Catalysed by phosphoglycerate kinase: KSS97_27050.
Step 4: 3-Phospho-D-glycerate <=> 2-Phospho-D-glycerate. 2-Phospho-D-glycerate <=> 3-Phospho-D-glycerate (R01518, EC 5.4.2.12). Catalysed by 2,3-bisphosphoglycerate-independent phosphoglycerate mutase: gpmI (KSS97_02790).
Step 5: 2-Phospho-D-glycerate <=> Phosphoenolpyruvate. 2-Phospho-D-glycerate <=> Phosphoenolpyruvate + H2O (R00658, EC 4.2.1.11). Catalysed by enolase 1/2/3: eno (KSS97_23180).
Step 6: Phosphoenolpyruvate => Pyruvate. ATP + Pyruvate <=> ADP + Phosphoenolpyruvate (R00200, EC 2.7.1.40). Catalysed by pyruvate kinase: pyk (KSS97_06840), pyk (KSS97_08515).

Reaction sequence 9
Step 1: D-Fructose 6-phosphate + D-Glyceraldehyde 3-phosphate <=> D-Erythrose 4-phosphate + D-Xylulose 5-phosphate (R01067, EC 2.2.1.1). Catalysed by transketolase: KSS97_17225, KSS97_17230, tkt (KSS97_27060).
Step 2: D-Erythrose 4-phosphate + D-Fructose 6-phosphate <=> Sedoheptulose 7-phosphate + D-Glyceraldehyde 3-phosphate. Sedoheptulose 7-phosphate + D-Glyceraldehyde 3-phosphate <=> D-Erythrose 4-phosphate + D-Fructose 6-phosphate (R08575, EC 2.2.1.2). Catalysed by transaldolase: tal (KSS97_10195).
Step 3: Sedoheptulose 7-phosphate + D-Glyceraldehyde 3-phosphate <=> D-Ribose 5-phosphate + D-Xylulose 5-phosphate (R01641, EC 2.2.1.1). Catalysed by transketolase: KSS97_17225, KSS97_17230, tkt.
Step 4: D-Xylulose 5-phosphate <=> D-Ribulose 5-phosphate. D-Ribulose 5-phosphate <=> D-Xylulose 5-phosphate (R01529, EC 5.1.3.1). Catalysed by ribulose-phosphate 3-epimerase: rpe (KSS97_26350).
Step 5: D-Ribulose 5-phosphate <=> D-Ribose 5-phosphate. D-Ribose 5-phosphate <=> D-Ribulose 5-phosphate (R01056, EC 5.3.1.6). Catalysed by ribose 5-phosphate isomerase A: rpiA (KSS97_02205).

Reaction sequence 10
Step 1: 3-Phospho-D-glycerate <=> 3-Phosphonooxypyruvate. 3-Phospho-D-glycerate + NAD+ <=> 3-Phosphonooxypyruvate + NADH + H+ (R01513, EC 1.1.1.95). Catalysed by D-3-phosphoglycerate dehydrogenase / 2-oxoglutarate reductase: serA (KSS97_02230), KSS97_16950, KSS97_18010.
Step 2: 3-Phosphonooxypyruvate <=> O-Phospho-L-serine. O-Phospho-L-serine + 2-Oxoglutarate <=> 3-Phosphonooxypyruvate + L-Glutamate (R04173, EC 2.6.1.52). Catalysed by phosphoserine aminotransferase: serC (KSS97_20755).
Step 3: O-Phospho-L-serine => L-Serine. O-Phospho-L-serine + H2O <=> L-Serine + Orthophosphate (R00582, EC 3.1.3.3). Catalysed by phosphoserine phosphatase: serB (KSS97_03740); phosphoserine / homoserine phosphotransferase: thrH.

Reaction sequence 11
Step 1: Chorismate <=> Prephenate (R01715, EC 5.4.99.5). Catalysed by chorismate mutase: KSS97_02840; chorismate mutase / prephenate dehydratase: pheA (KSS97_20750).
Step 2: Prephenate => Phenylpyruvate. Prephenate <=> Phenylpyruvate + H2O + CO2 (R01373, EC 4.2.1.51, 4.2.1.91). Catalysed by cyclohexadienyl dehydratase: KSS97_12615; chorismate mutase / prephenate dehydratase: pheA.
Step 3: Phenylpyruvate => L-Phenylalanine. L-Phenylalanine + 2-Oxoglutarate <=> Phenylpyruvate + L-Glutamate (R00694, EC 2.6.1.1, 2.6.1.57, 2.6.1.9). Catalysed by aspartate aminotransferase: KSS97_21280; histidinol-phosphate aminotransferase: hisC; aromatic-amino-acid transaminase: KSS97_19915.

Reaction sequence 12
Step 1: Chorismate => Prephenate. Reaction R01715 (KSS97_02840, pheA), as in step 1 of reaction sequence 11.
Step 2: Prephenate => L-Arogenate. Oxaloacetate + L-Arogenate <=> L-Aspartate + Prephenate (R01731, EC 2.6.1.57). Catalysed by aromatic-amino-acid transaminase: KSS97_19915.
Step 3: L-Arogenate => L-Tyrosine. L-Arogenate + NAD+ <=> L-Tyrosine + CO2 + NADH + H+ (R00732, EC 1.3.1.43). Catalysed by cyclohexadieny/prephenate dehydrogenase / 3-phosphoshikimate 1-carboxyvinyltransferase: KSS97_20740.

Reaction sequence 13
Step 1: Oxaloacetate + Acetyl-CoA => Citrate. Citrate + CoA <=> Acetyl-CoA + H2O + Oxaloacetate (R00351, EC 2.3.3.1, 2.3.3.5). Catalysed by citrate synthase: gltA (KSS97_08590), KSS97_16965; 2-methylcitrate synthase: prpC (KSS97_09495).
Step 2: Citrate => Isocitrate. Citrate <=> cis-Aconitate + H2O (R01325, EC 4.2.1.3). Catalysed by aconitate hydratase: acnA (KSS97_09980); aconitate hydratase 2 / 2-methylisocitrate dehydratase: acnB (KSS97_12250). Then: Isocitrate <=> cis-Aconitate + H2O (R01900, EC 4.2.1.3). Catalysed by aconitate hydratase: acnA; aconitate hydratase 2 / 2-methylisocitrate dehydratase: acnB. Alternatively: Citrate <=> Isocitrate (R01324, EC 4.2.1.3). Catalysed by aconitate hydratase: acnA; aconitate hydratase 2 / 2-methylisocitrate dehydratase: acnB.
Step 3: Isocitrate => 2-Oxoglutarate. Isocitrate + NADP+ <=> Oxalosuccinate + NADPH + H+ (R01899, EC 1.1.1.42). Catalysed by isocitrate dehydrogenase: icd (KSS97_18870), KSS97_18875. Then: Oxalosuccinate <=> 2-Oxoglutarate + CO2 (R00268, EC 1.1.1.42). Catalysed by isocitrate dehydrogenase: icd, KSS97_18875. Alternatively: Isocitrate + NADP+ <=> 2-Oxoglutarate + CO2 + NADPH + H+ (R00267, EC 1.1.1.42). Catalysed by isocitrate dehydrogenase: icd, KSS97_18875.

Reaction sequence 14
Step 1: L-Glutamate => L-Glutamyl 5-phosphate. ATP + L-Glutamate <=> ADP + L-Glutamyl 5-phosphate (R00239, EC 2.7.2.11). Catalysed by glutamate 5-kinase: proB (KSS97_24930).
Step 2: L-Glutamyl 5-phosphate => L-Glutamate 5-semialdehyde. L-Glutamate 5-semialdehyde + Orthophosphate + NADP+ <=> L-Glutamyl 5-phosphate + NADPH + H+ (R03313, EC 1.2.1.41). Catalysed by glutamate-5-semialdehyde dehydrogenase: KSS97_25440.
Step 3: L-Glutamate 5-semialdehyde => (S)-1-Pyrroline-5-carboxylate. L-Glutamate 5-semialdehyde <=> (S)-1-Pyrroline-5-carboxylate + H2O (R03314). Non-enzymatic.
Step 4: (S)-1-Pyrroline-5-carboxylate => L-Proline. L-Proline + NADP+ <=> (S)-1-Pyrroline-5-carboxylate + NADPH + H+ (R01251, EC 1.5.1.2). Catalysed by pyrroline-5-carboxylate reductase: KSS97_19155, KSS97_27330.

Reaction sequence 15
Step 1: Carbamoyl phosphate + L-Ornithine => L-Citrulline. Carbamoyl phosphate + L-Ornithine <=> Orthophosphate + L-Citrulline (R01398, EC 2.1.3.3). Catalysed by ornithine carbamoyltransferase: argF (KSS97_07265), KSS97_22535.
Step 2: L-Citrulline + L-Aspartate => N-(L-Arginino)succinate. ATP + L-Citrulline + L-Aspartate <=> AMP + Diphosphate + N-(L-Arginino)succinate (R01954, EC 6.3.4.5). Catalysed by argininosuccinate synthase: KSS97_07315.
Step 3: N-(L-Arginino)succinate => L-Arginine + Fumarate. N-(L-Arginino)succinate <=> Fumarate + L-Arginine (R01086, EC 4.3.2.1). Catalysed by argininosuccinate lyase: argH (KSS97_15025), argH (KSS97_28175).

Reaction sequence 16
Step 1: L-Serine => O-Acetyl-L-serine. L-Serine + Acetyl-CoA <=> O-Acetyl-L-serine + CoA (R00586, EC 2.3.1.30). Catalysed by serine O-acetyltransferase: cysE (KSS97_23870).
Step 2: O-Acetyl-L-serine + Hydrogen sulfide => L-Cysteine. O-Acetyl-L-serine + Hydrogen sulfide <=> L-Cysteine + Acetate (R00897, EC 2.5.1.47). Catalysed by cysteine synthase: cysK (KSS97_21570), KSS97_22635.

Reaction sequence 17
Step 1: Chorismate => Prephenate. Reaction R01715 (KSS97_02840, pheA), as in step 1 of reaction sequence 11.
Step 2: Prephenate => 3-(4-Hydroxyphenyl)pyruvate. Prephenate + NAD+ <=> 3-(4-Hydroxyphenyl)pyruvate + CO2 + NADH + H+ (R01728, EC 1.3.1.12). Catalysed by cyclohexadieny/prephenate dehydrogenase / 3-phosphoshikimate 1-carboxyvinyltransferase: KSS97_20740.
Step 3: 3-(4-Hydroxyphenyl)pyruvate => L-Tyrosine. L-Tyrosine + 2-Oxoglutarate <=> 3-(4-Hydroxyphenyl)pyruvate + L-Glutamate (R00734, EC 2.6.1.1, 2.6.1.57, 2.6.1.9). Catalysed by aspartate aminotransferase: KSS97_21280; histidinol-phosphate aminotransferase: hisC; aromatic-amino-acid transaminase: KSS97_19915.

Reaction sequence 18 (genes listed for only part of it)
Step 1: Pyruvate => (R)-2-Methylmalate. Reaction R07399. No gene is listed for this step.
Step 2: (R)-2-Methylmalate => 2-Methylmaleate. (R)-2-Methylmalate <=> 2-Methylmaleate + H2O (R03896, EC 4.2.1.35). Catalysed by 3-isopropylmalate/(R)-2-methylmalate dehydratase large subunit: leuC (KSS97_16460), leuC (KSS97_19845); 3-isopropylmalate/(R)-2-methylmalate dehydratase small subunit: leuD (KSS97_16465), leuD (KSS97_19840).
Step 3: 2-Methylmaleate => D-erythro-3-Methylmalate. 2-Methylmaleate + H2O <=> D-erythro-3-Methylmalate (R03898, EC 4.2.1.35). Catalysed by 3-isopropylmalate/(R)-2-methylmalate dehydratase large subunit: leuC; 3-isopropylmalate/(R)-2-methylmalate dehydratase small subunit: leuD.
Step 4: D-erythro-3-Methylmalate => 2-Oxobutanoate. 2-Oxobutanoate + CO2 + NADH + H+ <=> D-erythro-3-Methylmalate + NAD+ (R00994, EC 1.1.1.85). Catalysed by 3-isopropylmalate dehydrogenase: leuB (KSS97_19830).

Further reactions
N-Acetyl-L-citrulline => L-Citrulline. N-Acetyl-L-citrulline + H2O <=> Acetate + L-Citrulline (R09107, EC 3.5.1.16). Catalysed by acetylornithine deacetylase: argE.
L-Threonine => 2-Oxobutanoate. L-Threonine <=> 2-Oxobutanoate + Ammonia (R00996, EC 4.3.1.19). Catalysed by threonine dehydratase: ilvA (KSS97_02200), eutB (KSS97_05920), ilvA (KSS97_13535), KSS97_16605.
L-Methionine => S-Adenosyl-L-methionine. Orthophosphate + Diphosphate + S-Adenosyl-L-methionine <=> ATP + L-Methionine + H2O (R00177, EC 2.5.1.6). Catalysed by S-adenosylmethionine synthetase: metK (KSS97_27070).
O-Phospho-L-homoserine => L-Threonine. O-Phospho-L-homoserine + H2O <=> L-Threonine + Orthophosphate (R01466, EC 4.2.3.1). Catalysed by threonine synthase: thrC (KSS97_16245), thrC (KSS97_23630), thrC (KSS97_25585).
D-Fructose 1,6-bisphosphate <=> D-Glyceraldehyde 3-phosphate. D-Fructose 1,6-bisphosphate <=> Glycerone phosphate + D-Glyceraldehyde 3-phosphate (R01068, EC 4.1.2.13). Catalysed by fructose-bisphosphate aldolase, class II: fba (KSS97_27035).
L-Arogenate => L-Phenylalanine. L-Arogenate <=> L-Phenylalanine + H2O + CO2 (R00691, EC 4.2.1.51, 4.2.1.91). Catalysed by cyclohexadienyl dehydratase: KSS97_12615; chorismate mutase / prephenate dehydratase: pheA.
D-Ribose 5-phosphate => 5-Phospho-alpha-D-ribose 1-diphosphate. ATP + D-Ribose 5-phosphate <=> AMP + 5-Phospho-alpha-D-ribose 1-diphosphate (R01049, EC 2.7.6.1). Catalysed by ribose-phosphate pyrophosphokinase: KSS97_24330.
L-Aspartate 4-semialdehyde => L-2,4-Diaminobutanoate. L-Glutamate + L-Aspartate 4-semialdehyde <=> 2-Oxoglutarate + L-2,4-Diaminobutanoate (R06977, EC 2.6.1.76). Catalysed by diaminobutyrate-2-oxoglutarate transaminase: KSS97_16505, KSS97_20140.
Pyruvate => Oxaloacetate. ATP + Pyruvate + HCO3- <=> ADP + Orthophosphate + Oxaloacetate (R00344, EC 6.4.1.1). Catalysed by pyruvate carboxylase subunit A: KSS97_00615; pyruvate carboxylase subunit B: oadA (KSS97_00610).
3-Methyl-2-oxobutanoic acid => alpha-Isopropylmalate. alpha-Isopropylmalate + CoA <=> Acetyl-CoA + 3-Methyl-2-oxobutanoic acid + H2O (R01213, EC 2.3.3.13). Catalysed by 2-isopropylmalate synthase: leuA (KSS97_23765).
alpha-Isopropylmalate => (2R,3S)-3-Isopropylmalate. (2R,3S)-3-Isopropylmalate <=> alpha-Isopropylmalate (R10170, EC 4.2.1.33). Catalysed by 3-isopropylmalate/(R)-2-methylmalate dehydratase large subunit: leuC; 3-isopropylmalate/(R)-2-methylmalate dehydratase small subunit: leuD.
(2R,3S)-3-Isopropylmalate => 4-Methyl-2-oxopentanoate. (2R,3S)-3-Isopropylmalate + NAD+ <=> 4-Methyl-2-oxopentanoate + CO2 + NADH + H+ (R10052, EC 1.1.1.85). Catalysed by 3-isopropylmalate dehydrogenase: leuB.
L-Aspartate <=> Oxaloacetate. L-Aspartate + 2-Oxoglutarate <=> Oxaloacetate + L-Glutamate (R00355, EC 2.6.1.1). Catalysed by aspartate aminotransferase: KSS97_21280.
L-Aspartate => L-Asparagine. ATP + L-Aspartate + L-Glutamine + H2O <=> AMP + Diphosphate + L-Asparagine + L-Glutamate (R00578, EC 6.3.5.4). Catalysed by asparagine synthase (glutamine-hydrolysing): KSS97_20865.
L-Glutamate => L-Glutamine. ATP + L-Glutamate + Ammonia <=> ADP + Orthophosphate + L-Glutamine (R00253, EC 6.3.1.2). Catalysed by glutamine synthetase: glnA (KSS97_02845), KSS97_07800, KSS97_21720, KSS97_27780, KSS97_27790.
L-Glutamine => L-Glutamate. 2 L-Glutamate + NADP+ <=> L-Glutamine + 2-Oxoglutarate + NADPH + H+ (R00114, EC 1.4.1.13). Catalysed by glutamate synthase (NADPH) large chain: gltB (KSS97_03190); glutamate synthase (NADPH) small chain: KSS97_03195.
L-Threonine <=> Glycine. L-Threonine <=> Glycine + Acetaldehyde (R00751, EC 4.1.2.48). Catalysed by threonine aldolase: ltaE (KSS97_07735), KSS97_26805.
Glycine <=> L-Serine. 5,10-Methylenetetrahydrofolate + Glycine + H2O <=> Tetrahydrofolate + L-Serine (R00945, EC 2.1.2.1). Catalysed by glycine hydroxymethyltransferase: KSS97_25015, KSS97_26795.
L-Serine => Pyruvate. L-Serine <=> Pyruvate + Ammonia (R00220, EC 4.3.1.17, 4.3.1.19). Catalysed by L-serine dehydratase: KSS97_07160, KSS97_26925; threonine dehydratase: ilvA, eutB, KSS97_16605.
2-Oxoglutarate <=> L-Glutamate. L-Alanine + 2-Oxoglutarate <=> Pyruvate + L-Glutamate (R00258, EC 2.6.1.2). Catalysed by alanine-synthesizing transaminase: KSS97_20355.
(S)-1-Pyrroline-5-carboxylate => L-Proline. L-Proline + NAD+ <=> (S)-1-Pyrroline-5-carboxylate + NADH + H+ (R01248, EC 1.5.1.2). Catalysed by pyrroline-5-carboxylate reductase: KSS97_19155, KSS97_27330.
O-Phospho-L-serine => L-Cysteine. O-Phospho-L-serine + Hydrogen sulfide <=> L-Cysteine + Orthophosphate (R07274, EC 2.5.1.47). Catalysed by cysteine synthase: cysK, KSS97_22635.
L-Phenylalanine => L-Tyrosine. Tetrahydrobiopterin + L-Phenylalanine + Oxygen <=> Dihydrobiopterin + L-Tyrosine + H2O (R01795, EC 1.14.16.1). Catalysed by phenylalanine-4-hydroxylase: phhA (KSS97_21270).
O-Acetyl-L-serine => S-Sulfo-L-cysteine. O-Acetyl-L-serine + Thiosulfate <=> S-Sulfo-L-cysteine + Acetate (R03132, EC 2.5.1.144). Catalysed by S-sulfo-L-cysteine synthase (O-acetyl-L-serine-dependent): cysM (KSS97_07975).
L-Histidinol => L-Histidine. L-Histidinol + 2 NAD+ + H2O <=> L-Histidine + 2 NADH + 2 H+ (R01158, EC 1.1.1.23). Catalysed by histidinol dehydrogenase: hisD.
L-Leucine <=> 4-Methyl-2-oxopentanoate. L-Leucine + 2-Oxoglutarate <=> 4-Methyl-2-oxopentanoate + L-Glutamate (R01090, EC 2.6.1.42). Catalysed by branched-chain amino acid aminotransferase: KSS97_11400.

This pathway is Biosynthesis of amino acids - Pseudomonas alvandae SWRI17.
KEGG pathway palv01230
Class: Pathway map

Modules complete in this genome
Valine/isoleucine biosynthesis, pyruvate => valine / 2-oxobutanoate => isoleucine (M00019)
Serine biosynthesis, glycerate-3P => serine (M00020)
Cysteine biosynthesis, serine => cysteine (M00021)
Shikimate pathway, phosphoenolpyruvate + erythrose-4P => chorismate (M00022)
Tryptophan biosynthesis, chorismate => tryptophan (M00023)
Phenylalanine biosynthesis, chorismate => phenylpyruvate => phenylalanine (M00024)
Histidine biosynthesis, PRPP => histidine (M00026)
Ornithine biosynthesis, glutamate => ornithine (M00028)
Tyrosine biosynthesis, chorismate => arogenate => tyrosine (M00040)
Citrate cycle, first carbon oxidation, oxaloacetate => 2-oxoglutarate (M00010)
Glycolysis, core module involving three-carbon compounds (M00002)
PRPP biosynthesis, ribose-5P => PRPP (M00005)
Pentose phosphate pathway, non-oxidative phase, fructose-6P => ribose-5P (M00007)
Proline biosynthesis, glutamate => proline (M00015)
Lysine biosynthesis, succinyl-DAP pathway, aspartate => lysine (M00016)
Methionine biosynthesis, aspartate => homoserine => methionine (M00017)
Threonine biosynthesis, aspartate => homoserine => threonine (M00018)
Isoleucine biosynthesis, threonine => 2-oxobutanoate => isoleucine (M00570)
Leucine biosynthesis, 2-oxoisovalerate => 2-oxoisocaproate (M00432)
Arginine biosynthesis, ornithine => arginine (M00844)
